Pentose phosphate pathway in Lactobacillus sp. HMSC064F12
Subsystem of Lactobacillus sp. HMSC064F12 (Tjmoutinho/Lactobacillus), a genome-scale metabolic model of Lactobacillus sp. HMSC064F12. It holds 18 reactions and 26 genes.
The model file names no subsystems; reactions are grouped by the subsystem or pathway that their identifiers have in BiGG, VMH, KEGG or MetaCyc, so a group may be only a fragment of its pathway.

1. beta-D-Glucose:NAD+ 1-oxoreductase (rxn01108_c), EC 1.1.1.118, 1.1.1.47
   NAD + beta-D-Glucose <=> NADH + H+ + Gluconolactone  (cytosol)
   Genes: 1715146_._3_._peg_._1322 or 1715146_._3_._peg_._1322

2. beta-D-Glucose:NADP+ 1-oxoreductase (rxn01109_c), EC 1.1.1.119, 1.1.1.47
   NADP + beta-D-Glucose <=> NADPH + H+ + Gluconolactone  (cytosol)
   Genes: 1715146_._3_._peg_._1322 or 1715146_._3_._peg_._1322

3. ATP:D-ribose 5-phosphotransferase (rxn00772_c), EC 2.7.1.15
   ATP + D-Ribose <=> ADP + H+ + ribose-5-phosphate  (cytosol)
   Genes: 1715146_._3_._peg_._292

4. ATP:D-ribose-5-phosphate diphosphotransferase (rxn00770_c), EC 2.7.6.1
   ATP + ribose-5-phosphate <=> AMP + H+ + PRPP  (cytosol)
   Genes: 1715146_._3_._peg_._1741 or 1715146_._3_._peg_._698

5. D-Ribose 1,5-phosphomutase (rxn00778_c), EC 5.4.2.2, 5.4.2.7
   Ribose 1-phosphate <=> ribose-5-phosphate  (cytosol)
   Genes: (1715146_._3_._peg_._235 or 1715146_._3_._peg_._2938) or 1715146_._3_._peg_._2319

6. ATP:2-dehydro-3-deoxy-D-gluconate 6-phosphotransferase (rxn01123_c), EC 2.7.1.178, 2.7.1.45
   ATP + 2-keto-3-deoxygluconate <=> ADP + H+ + 2-Keto-3-deoxy-6-phosphogluconate  (cytosol)
   Genes: 1715146_._3_._peg_._1233 or 1715146_._3_._peg_._283

7. 2-dehydro-3-deoxy-D-gluconate-6-phosphate D-glyceraldehyde-3-phosphate-lyase (rxn03884_c), EC 4.1.2.-, 4.1.2.14
   2-Keto-3-deoxy-6-phosphogluconate <=> Pyruvate + Glyceraldehyde3-phosphate  (cytosol)
   Genes: (1715146_._3_._peg_._1093 or 1715146_._3_._peg_._1101 or 1715146_._3_._peg_._1850 or 1715146_._3_._peg_._1891 or 1715146_._3_._peg_._1892) and (1715146_._3_._peg_._1101 or 1715146_._3_._peg_._1850 or 1715146_._3_._peg_._1891)

8. sedoheptulose-7-phosphate:D-glyceraldehyde-3-phosphate glyceronetransferase (rxn01333_c), EC 2.2.1.2
   Glyceraldehyde3-phosphate + Sedoheptulose7-phosphate <=> D-fructose-6-phosphate + D-Erythrose4-phosphate  (cytosol)
   Genes: 1715146_._3_._peg_._1532

9. 2-deoxy-D-ribose-5-phosphate acetaldehyde-lyase (D-glyceraldehyde-3-phosphate-forming) (rxn00784_c), EC 4.1.2.4
   deoxyribose-5-phosphate <=> Acetaldehyde + Glyceraldehyde3-phosphate  (cytosol)
   Genes: 1715146_._3_._peg_._1140 or 1715146_._3_._peg_._234

10. ATP:(R)-glycerate 2-phosphotransferase (rxn08647_c), EC 2.7.1.-, 2.7.1.165, 2.7.1.31
   ATP + Glycerate <=> ADP + H+ + 2-Phospho-D-glycerate  (cytosol)
   Genes: 1715146_._3_._peg_._1564

11. 2-Deoxy-D-ribose 1-phosphate 1,5-phosphomutase (rxn01986_c), EC 5.4.2.7
   deoxyribose-1-phosphate <=> deoxyribose-5-phosphate  (cytosol)
   Genes: 1715146_._3_._peg_._235 or 1715146_._3_._peg_._2938

12. Deoxyribokinase (rxn01987_c), EC 2.7.1.15
   ADP + H+ + deoxyribose-5-phosphate <=> ATP + Thyminose  (cytosol)
   Genes: 1715146_._3_._peg_._292

13. ATP:D-Gluconate 6-phosphotransferase (rxn01275_c), EC 2.7.1.12
   ATP + GLCN <=> ADP + H+ + 6-Phospho-D-gluconate  (cytosol)
   Genes: 1715146_._3_._peg_._890 or 1715146_._3_._peg_._890

14. 6-Phospho-D-gluconate:NADP+ 2-oxidoreductase (decarboxylating) (rxn01115_c), EC 1.1.1.351, 1.1.1.44
   NADP + 6-Phospho-D-gluconate => NADPH + CO2 + D-Ribulose5-phosphate  (cytosol)
   Genes: 1715146_._3_._peg_._15 or 1715146_._3_._peg_._889

15. D-Ribulose-5-phosphate 3-epimerase (rxn01116_c), EC 5.1.3.1
   D-Ribulose5-phosphate <=> D-Xylulose5-phosphate  (cytosol)
   Genes: 1715146_._3_._peg_._639 or 1715146_._3_._peg_._495

16. D-Xylulose 5-phosphate D-glyceraldehyde-3-phosphate-lyase (adding phosphate; acetyl-phosphate-forming) (rxn01187_c), EC 4.1.2.22, 4.1.2.9
   Phosphate + D-Xylulose5-phosphate => H2O + Glyceraldehyde3-phosphate + Acetylphosphate  (cytosol)
   Genes: 1715146_._3_._peg_._818

17. beta-D-Glucose-6-phosphate:NADP+ 1-oxoreductase (rxn01975_c), EC 1.1.1.49
   NADP + beta-D-Glucose 6-phosphate <=> NADPH + H+ + 6-phospho-D-glucono-1-5-lactone  (cytosol)
   Genes: 1715146_._3_._peg_._2006

18. 6-Phospho-D-glucono-1,5-lactone lactonohydrolase (rxn01476_c), EC 3.1.1.31
   H2O + 6-phospho-D-glucono-1-5-lactone => H+ + 6-Phospho-D-gluconate  (cytosol)
   Genes: 1715146_._3_._peg_._2539